One subsystem of Phenylobacterium-zucineum (paromita98/RECONSTRUCTION-OF-GENOME-SCALE-METABOLIC-MODEL), a genome-scale metabolic model of Phenylobacterium zucineum: 36 reactions.

1. L-phenylalanine carboxy-lyase (phenylethylamine-forming), EC 4.1.1.28, 4.1.1.26, 4.1.1.27
   H+ + L-Phenylalanine => CO2 + Phenethylamine  (cytosol)
   KEGG R00699; MetaNetX MNXR102650

2. Phenethylamine:oxygen oxidoreductase (deaminating), EC 1.4.3.4, 1.4.3.9
   H2O + O2 + Phenethylamine => H2O2 + NH3 + alpha-Tolualdehyde  (cytosol)
   KEGG R02613; MetaNetX MNXR102461

3. Phenylethylalcohol:NAD+ oxidoreductase, EC 1.1.1.1
   NAD + 2-phenylethanol <=> H+ + NADH + alpha-Tolualdehyde  (cytosol)
   KEGG R02611; MetaNetX MNXR95722

4. Ethanol:NAD+ oxidoreductase, EC 1.1.1.1
   NAD + Ethanol <=> H+ + NADH + Acetaldehyde  (cytosol)
   KEGG R00754; MetaNetX MNXR95725

5. Glycerol:NAD+ oxidoreductase, EC 1.1.1.1
   NAD + Glycerol <=> H+ + NADH + D-Glyceraldehyde  (cytosol)
   KEGG R01036; MetaNetX MNXR95709

6. Retinol:NAD+ oxidoreductase, EC 1.1.1.1
   NAD + Retinol <=> H+ + NADH + Retinal  (cytosol)
   KEGG R02124; MetaNetX MNXR103439

7. Tryptamine:oxygen oxidoreductase(deaminating)(flavin-containing), EC 1.4.3.4, 1.4.3.9
   H2O + O2 + Tryptamine => H2O2 + NH3 + Indoleacetaldehyde  (cytosol)
   KEGG R02173; MetaNetX MNXR104952

8. Propane-1,3-diol:NAD+ 1-oxidoreductase, EC 1.1.1.1
   H+ + NADH + Propanal <=> NAD + Optal  (cytosol)
   KEGG R02377; MetaNetX MNXR95727

9. Tyramine:oxygen oxidoreductase(deaminating)(flavin-containing), EC 1.4.3.4, 1.4.3.9
   H2O + O2 + Tyramine => H2O2 + NH3 + 4-Hydroxyphenylacetaldehyde  (cytosol)
   KEGG R02382; MetaNetX MNXR104996

10. 4-Hydroxyphenylethanol:NAD+ oxidoreductase, EC 1.1.1.1
   NAD + Tyrosol <=> H+ + NADH + 4-Hydroxyphenylacetaldehyde  (cytosol)
   KEGG R04304; MetaNetX MNXR108795

11. Aminoacetone:oxygen oxidoreductase(deaminating)(flavin-containing), EC 1.4.3.4, 1.4.3.9
   H2O + O2 + Aminoacetone => H2O2 + NH3 + 2-Oxopropanal  (cytosol)
   KEGG R02529; MetaNetX MNXR95149

12. 4-[(1R)-2-Amino-1-hydroxyethyl]-1,2-benzenediol:oxygen oxidoreductase(deaminating)(flavin-containing), EC 1.4.3.4, 1.4.3.9
   H2O + O2 + Arterenol => H2O2 + NH3 + 3,4-Dihydroxymandelaldehyde  (cytosol)
   KEGG R02532; MetaNetX MNXR94988

13. 3,4-Dihydroxyphenylethyleneglycol:NAD+ oxidoreductase, EC 1.1.1.1
   NAD + 3,4-Dihydroxyphenylethyleneglycol <=> H+ + NADH + 3,4-Dihydroxymandelaldehyde  (cytosol)
   KEGG R04880; MetaNetX MNXR94833

14. 5-Hydroxytryptamine:oxygen oxidoreductase(deaminating)(flavin-containing), EC 1.4.3.4, 1.4.3.9
   H2O + O2 + Serotonin => H2O2 + NH3 + 5-Hydroxyindoleacetaldehyde  (cytosol)
   KEGG R02908; MetaNetX MNXR95082

15. 4-[(1R)-1-Hydroxy-2-(methylamino)ethyl]-1,2-benzenediol:oxygen oxidoreductase(deaminating)(flavin-containing), EC 1.4.3.4, 1.4.3.9
   H2O + O2 + L-Adrenaline => H2O2 + 3,4-Dihydroxymandelaldehyde + Methanamine  (cytosol)
   KEGG R02919; MetaNetX MNXR107825

16. N-Acetylputrescine:oxygen oxidoreductase(deaminating)(flavin-containing), EC 1.4.3.4, 1.4.3.9
   H2O + O2 + N-Acetylputrescine => H2O2 + NH3 + N4-Acetylaminobutanal  (cytosol)
   KEGG R04025; MetaNetX MNXR95900

17. 4-(2-Aminoethyl)-1,2-benzenediol:oxygen oxidoreductase(deaminating)(flavin-containing), EC 1.4.3.4, 1.4.3.9
   H2O + O2 + Dopamine => H2O2 + NH3 + Protocatechuatealdehyde  (cytosol)
   KEGG R04300; MetaNetX MNXR94989

18. N-Methylhistamine:oxygen oxidoreductase (deaminating) (copper-containing), EC 1.4.3.4, 1.4.3.9
   H2O + O2 + 3-Methylhistamine => H2O2 + NH3 + Methylimidazoleacetaldehyde  (cytosol)
   KEGG R04674; MetaNetX MNXR109037

19. rxn03282, EC 1.1.1.1
   NAD + 5beta-Cholestane-3alpha,7alpha,26-triol <=> H+ + NADH + 3alpha,7alpha-Dihydroxy-5beta-cholestan-26-al  (cytosol)
   KEGG R04805; MetaNetX MNXR109129

20. 3-Methoxytyramine:oxygen oxidoreductase (deaminating) (copper-containing), EC 1.4.3.4, 1.4.3.9
   H2O + O2 + 3-Methoxytyramine => H2O2 + NH3 + 3-Methoxy-4-hydroxyphenylacetaldehyde  (cytosol)
   KEGG R04890; MetaNetX MNXR94931

21. L-Normetanephrine:oxygen oxidoreductase (deaminating) (copper-containing), EC 1.4.3.4, 1.4.3.9
   H2O + O2 + L-Normetanephrine => H2O2 + NH3 + 3-Methoxy-4-hydroxyphenylglycolaldehyde  (cytosol)
   KEGG R04893; MetaNetX MNXR109198

22. L-Metanephrine:oxygen oxidoreductase (deaminating) (flavin-containing), EC 1.4.3.4, 1.4.3.9
   H2O + O2 + L-Metanephrine => H2O2 + Methanamine + 3-Methoxy-4-hydroxyphenylglycolaldehyde  (cytosol)
   KEGG R04894; MetaNetX MNXR109199

23. 3-Hydroxykynurenamine:oxygen oxidoreductase(deaminating)(flavin-containing), EC 1.4.3.4, 1.4.3.9
   O2 + 3-Hydroxykynurenamine => H2O2 + NH3 + Quinoline-4,8-diol  (cytosol)
   KEGG R04907; MetaNetX MNXR94907

24. 5-Hydroxykynurenamine:oxygen oxidoreductase(deaminating)(flavin-containing), EC 1.4.3.4, 1.4.3.9
   O2 + 5-Hydroxykynurenamine => H2O2 + NH3 + Quinoline-4,6-diol  (cytosol)

25. 3-Methylbutanol:NAD(P) oxidoreductase, EC 1.1.1.1
   NAD + Isoamyl alcohol <=> H+ + NADH + 3-Methylbutanal  (cytosol)
   MetaNetX MNXR95720

26. 1-hydroxymethylnaphthalene:NAD+ oxidoreductase, EC 1.1.1.1
   NAD + 1-Naphthalenemethanol <=> H+ + NADH + 1-Naphthaldehyde  (cytosol)
   KEGG R06917; MetaNetX MNXR110642

27. (2-naphthyl)methanol:NAD+ oxidoreductase, EC 1.1.1.1
   NAD + (2-Naphthyl)methanol <=> H+ + NADH + 2-Naphthaldehyde  (cytosol)
   KEGG R06927; MetaNetX MNXR110652

28. Trichloroethanol:NAD+ oxidoreductase, EC 1.1.1.1
   H+ + NADH + Chloral hydrate => H2O + NAD + Trichloroethanol  (cytosol)
   KEGG R07105; MetaNetX MNXR110813

29. alcophosphamide:NAD+ oxidoreductase, EC 1.1.1.1
   H+ + NADH + Aldophosphamide <=> NAD + Alcophosphamide  (cytosol)
   KEGG R08281; MetaNetX MNXR111836

30. 2-phenyl-1,3-propanediol monocarbamate:NAD+ oxidoreductase, EC 1.1.1.1
   NAD + 2-Phenyl-1,3-propanediol monocarbamate <=> H+ + NADH + 3-Carbamoyl-2-phenylpropionaldehyde  (cytosol)
   KEGG R08306; MetaNetX MNXR111858

31. 4-hydroxy-5-phenyltetrahydro-1,3-oxazin-2-one:NAD+ oxidoreductase, EC 1.1.1.1
   NAD + 4-Hydroxy-5-phenyltetrahydro-1,3-oxazin-2-one <=> H+ + NADH + 5-Phenyl-1,3-oxazinane-2,4-dione  (cytosol)
   KEGG R08310; MetaNetX MNXR111862

32. didemethylcitalopram:oxygen oxidoreductase(deaminating)(flavin-containing), EC 1.4.3.4, 1.4.3.9
   H2O + O2 + Didemethylcitalopram => H2O2 + NH3 + Citalopram aldehyde  (cytosol)
   KEGG R08348; MetaNetX MNXR97217

33. Citalopram:oxygen oxidoreductase(deaminating)(flavin-containing), EC 1.4.3.4, 1.4.3.9
   H2O + O2 + Citalopram => H2O2 + Citalopram aldehyde + (CH3)2NH  (cytosol)
   KEGG R08346; MetaNetX MNXR111897

34. Demethylcitalopram:oxygen oxidoreductase(deaminating)(flavin-containing), EC 1.4.3.4, 1.4.3.9
   H2O + O2 + Demethylcitalopram => H2O2 + Methanamine + Citalopram aldehyde  (cytosol)
   KEGG R08347; MetaNetX MNXR111898

35. trans-3-Chloro-2-propene-1-ol:NAD+ oxidoreductase, EC 1.1.1.1
   NAD + trans-3-Chloro-2-propene-1-ol <=> H+ + NADH + 3-Chloroallyl aldehyde  (cytosol)
   KEGG R05233; MetaNetX MNXR109409

36. cis-3-Chloro-2-propene-1-ol:NAD+ oxidoreductase, EC 1.1.1.1
   NAD + cis-3-Chloro-2-propene-1-ol <=> H+ + NADH + cis-3-Chloroallyl aldehyde  (cytosol)
   KEGG R05234; MetaNetX MNXR109410

Subsystem: phenylethanol biosynthesis